Lactobacillus suebicus DSM 5007 = KCTC 3549 (Tjmoutinho/Lactobacillus): Glycerophospholipid metabolism
Organism: Paucilactobacillus suebicus DSM 5007 = KCTC 3549
9 reactions and 9 genes.
The model file names no subsystems; reactions are grouped by the subsystem or pathway that their identifiers have in BiGG, VMH, KEGG or MetaCyc, so a group may be only a fragment of its pathway.

reaction | equation | compartment | EC | gene rule | PMID
rxn00758_c: sn-Glycero-3-phosphocholine glycerophosphohydrolase | H2O + Glycerophosphocholine → H+ + Glycerol-3-phosphate + Choline | cytosol | 3.1.4.2, 3.1.4.46 | 1423807_._3_._peg_._1024 or 1423807_._3_._peg_._64 | -
rxn00612_c: sn-Glycerol-3-phosphate:NADP+ 2-oxidoreductase | NADP + Glycerol-3-phosphate ⇌ NADPH + H+ + Glycerone-phosphate | cytosol | 1.1.1.94 | 1423807_._3_._peg_._169 or 1423807_._3_._peg_._169 | -
rxn00611_c: sn-Glycerol-3-phosphate:NAD+ 2-oxidoreductase | NAD + Glycerol-3-phosphate ⇌ NADH + H+ + Glycerone-phosphate | cytosol | 1.1.1.8, 1.1.1.94 | 1423807_._3_._peg_._169 or 1423807_._3_._peg_._169 | -
rxn05919_c: Acyl-CoA:glycerone-phosphate O-acyltransferase | Glycerone-phosphate + Acyl-CoA ⇌ CoA + Acylglycerone phosphate | cytosol | 2.3.1.42 | 1423807_._3_._peg_._2398 | -
rxn01073_c: sn-Glycero-3-phosphoethanolamine glycerophosphohydrolase | H2O + Glycerophosphoethanolamine ⇌ H+ + Glycerol-3-phosphate + Aminoethanol | cytosol | 3.1.4.2, 3.1.4.46 | 1423807_._3_._peg_._1024 or 1423807_._3_._peg_._64 | -
rxn00621_c: CTP:sn-glycerol-3-phosphate cytidylyltransferase | CTP + Glycerol-3-phosphate ⇌ PPi + CDPglycerol | cytosol | 2.7.7.39 | 1423807_._3_._peg_._636 or 1423807_._3_._peg_._755 | -
rxn00539_c: ethanolamine ammonia-lyase (acetaldehyde-forming) | Aminoethanol ⇌ NH3 + Acetaldehyde | cytosol | 4.3.1.7 | 1423807_._3_._peg_._2262 | -
rxn00751_c: ATP:choline phosphotransferase | ATP + Choline ⇌ ADP + H+ + Phosphocholine | cytosol | 2.7.1.32 | 1423807_._3_._peg_._1850 | -
rxn01479_c: CTP:ethanolamine-phosphate cytidylyltransferase | CTP + Phosphoethanolamine ⇌ PPi + CDPethanolamine | cytosol | 2.7.7.14 | 1423807_._3_._peg_._1407 | -

Genes: 1423807_._3_._peg_._2262, 1423807_._3_._peg_._169, 1423807_._3_._peg_._1024, 1423807_._3_._peg_._64, 1423807_._3_._peg_._1407, 1423807_._3_._peg_._1850, 1423807_._3_._peg_._2398, 1423807_._3_._peg_._636, 1423807_._3_._peg_._755